Transport, Inner Membrane in Escherichia coli str. K-12 substr. MG1655 (part 3 of 3)
Subsystem of Model Exported from COBRA Toolbox (ckitti/igem18.edinburghog), a genome-scale metabolic model of Escherichia coli str. K-12 substr. MG1655. It holds 332 reactions and 249 genes.

223. Phosphatidylglycerol transport via ABC system (n-C14:0, periplasm) (PG140abcpp)
   ATP [cytoplasm] + H2O [cytoplasm] + Phosphatidylglycerol (ditetradecanoyl, n-C14:0) [cytoplasm] -> ADP [cytoplasm] + H+ [cytoplasm] + Phosphatidylglycerol (ditetradecanoyl, n-C14:0) [periplasm] + Phosphate [cytoplasm]
   Genes: ttdA [b3061]

224. Phosphatidylglycerol transport via ABC system (n-C14:1, periplasm) (PG141abcpp)
   ATP [cytoplasm] + H2O [cytoplasm] + Phosphatidylglycerol (ditetradec-7-enoyl, n-C14:1) [cytoplasm] -> ADP [cytoplasm] + H+ [cytoplasm] + Phosphatidylglycerol (ditetradec-7-enoyl, n-C14:1) [periplasm] + Phosphate [cytoplasm]
   Genes: ttdA [b3061]

225. Phosphatidylglycerol transport via ABC system (n-C16:0, periplasm) (PG160abcpp)
   ATP [cytoplasm] + H2O [cytoplasm] + Phosphatidylglycerol (dihexadecanoyl, n-C16:0) [cytoplasm] -> ADP [cytoplasm] + H+ [cytoplasm] + Phosphatidylglycerol (dihexadecanoyl, n-C16:0) [periplasm] + Phosphate [cytoplasm]
   Genes: ttdA [b3061]

226. Phosphatidylglycerol transport via ABC system (n-C16:1, periplasm) (PG161abcpp)
   ATP [cytoplasm] + H2O [cytoplasm] + Phosphatidylglycerol (dihexadec-9-enoyl, n-C16:1) [cytoplasm] -> ADP [cytoplasm] + H+ [cytoplasm] + Phosphatidylglycerol (dihexadec-9-enoyl, n-C16:1) [periplasm] + Phosphate [cytoplasm]
   Genes: ttdA [b3061]

227. Phosphatidylglycerol transport via ABC system (n-C18:0, periplasm) (PG180abcpp)
   ATP [cytoplasm] + H2O [cytoplasm] + Phosphatidylglycerol (dioctadecanoyl, n-C18:0) [cytoplasm] -> ADP [cytoplasm] + H+ [cytoplasm] + Phosphatidylglycerol (dioctadecanoyl, n-C18:0) [periplasm] + Phosphate [cytoplasm]
   Genes: ttdA [b3061]

228. Phosphatidylglycerol transport via ABC system (n-C18:1, periplasm) (PG181abcpp)
   ATP [cytoplasm] + H2O [cytoplasm] + Phosphatidylglycerol (dioctadec-11-enoyl, n-C18:1) [cytoplasm] -> ADP [cytoplasm] + H+ [cytoplasm] + Phosphatidylglycerol (dioctadec-11-enoyl, n-C18:1) [periplasm] + Phosphate [cytoplasm]
   Genes: ttdA [b3061]

229. Phosphatidylglycerophosphate transport via ABC system (n-C12:0, periplasm) (PGP120abcpp)
   ATP [cytoplasm] + H2O [cytoplasm] + Phosphatidylglycerophosphate (didodecanoyl, n-C12:0) [cytoplasm] -> ADP [cytoplasm] + H+ [cytoplasm] + Phosphatidylglycerophosphate (didodecanoyl, n-C12:0) [periplasm] + Phosphate [cytoplasm]
   Genes: ttdA [b3061]

230. Phosphatidylglycerophosphate transport via ABC system (n-C14:0, periplasm) (PGP140abcpp)
   ATP [cytoplasm] + H2O [cytoplasm] + Phosphatidylglycerophosphate (ditetradecanoyl, n-C14:0) [cytoplasm] -> ADP [cytoplasm] + H+ [cytoplasm] + Phosphatidylglycerophosphate (ditetradecanoyl, n-C14:0) [periplasm] + Phosphate [cytoplasm]
   Genes: ttdA [b3061]

231. Phosphatidylglycerophosphate transport via ABC system (n-C14:1, periplasm) (PGP141abcpp)
   ATP [cytoplasm] + H2O [cytoplasm] + Phosphatidylglycerophosphate (ditetradec-7-enoyl, n-C14:1) [cytoplasm] -> ADP [cytoplasm] + H+ [cytoplasm] + Phosphatidylglycerophosphate (ditetradec-7-enoyl, n-C14:1) [periplasm] + Phosphate [cytoplasm]
   Genes: ttdA [b3061]

232. Phosphatidylglycerophosphate transport via ABC system (n-C16:0, periplasm) (PGP160abcpp)
   ATP [cytoplasm] + H2O [cytoplasm] + Phosphatidylglycerophosphate (dihexadecanoyl, n-C16:0) [cytoplasm] -> ADP [cytoplasm] + H+ [cytoplasm] + Phosphatidylglycerophosphate (dihexadecanoyl, n-C16:0) [periplasm] + Phosphate [cytoplasm]
   Genes: ttdA [b3061]

233. Phosphatidylglycerophosphate transport via ABC system (n-C16:1, periplasm) (PGP161abcpp)
   ATP [cytoplasm] + H2O [cytoplasm] + Phosphatidylglycerophosphate (dihexadec-9-enoyl, n-C16:1) [cytoplasm] -> ADP [cytoplasm] + H+ [cytoplasm] + Phosphatidylglycerophosphate (dihexadec-9-enoyl, n-C16:1) [periplasm] + Phosphate [cytoplasm]
   Genes: ttdA [b3061]

234. Phosphatidylglycerophosphate transport via ABC system (n-C18:0, periplasm) (PGP180abcpp)
   ATP [cytoplasm] + H2O [cytoplasm] + Phosphatidylglycerophosphate (dioctadecanoyl, n-C18:0) [cytoplasm] -> ADP [cytoplasm] + H+ [cytoplasm] + Phosphatidylglycerophosphate (dioctadecanoyl, n-C18:0) [periplasm] + Phosphate [cytoplasm]
   Genes: ttdA [b3061]

235. Phosphatidylglycerophosphate transport via ABC system (n-C18:1, periplasm) (PGP181abcpp)
   ATP [cytoplasm] + H2O [cytoplasm] + Phosphatidylglycerophosphate (dioctadec-11-enoyl, n-C18:1) [cytoplasm] -> ADP [cytoplasm] + H+ [cytoplasm] + Phosphatidylglycerophosphate (dioctadec-11-enoyl, n-C18:1) [periplasm] + Phosphate [cytoplasm]
   Genes: ttdA [b3061]

236. Protoheme transport via ABC system (periplasm) (PHEMEabcpp), EC 3.6.3.41
   ATP [cytoplasm] + H2O [cytoplasm] + Protoheme [cytoplasm] -> ADP [cytoplasm] + H+ [cytoplasm] + Protoheme [periplasm] + Phosphate [cytoplasm]
   Genes: glpQ [b2239] and dapA [b2478] and mdtI [b1599] and nudK [b2467] and metC [b3008]

237. L-phenylalanine reversible transport via proton symport (periplasm) (PHEt2rpp)
   H+ [periplasm] + L-Phenylalanine [periplasm] <-> H+ [cytoplasm] + L-Phenylalanine [cytoplasm]
   Genes: fre [b3844] or aspS [b1866] or tktB [b2465]

238. Pantothenate sodium symporter (periplasm) (PNTOt4pp)
   Sodium [periplasm] + (R)-Pantothenate [periplasm] -> Sodium [cytoplasm] + (R)-Pantothenate [cytoplasm]
   Genes: codB [b0336]

239. Propanal transport via channel (periplasm) (PPALtpp)
   Propanal [cytoplasm] <-> Propanal [periplasm]

240. Na+/Propionate symporter (periplasm) (PPAt4pp)
   Sodium [periplasm] + Propionate (n-C3:0) [periplasm] -> Sodium [cytoplasm] + Propionate (n-C3:0) [cytoplasm]
   Genes: gatY [b2096]

241. 3-phenylpropionate transport via proton symport, reversible (periplasm) (PPPNt2rpp)
   H+ [periplasm] + Phenylpropanoate [periplasm] <-> H+ [cytoplasm] + Phenylpropanoate [cytoplasm]
   Genes: ccmE [b2197]

242. L-Prolinylglycine (Pro-Gly) transport via ABC system (periplasm) (PROGLYabcpp)
   ATP [cytoplasm] + H2O [cytoplasm] + L-Prolinylglycine [periplasm] -> ADP [cytoplasm] + H+ [cytoplasm] + Phosphate [cytoplasm] + L-Prolinylglycine [cytoplasm]
   Genes: lpxP [b2378] and lpxL [b1054] and sodB [b1656] and hemB [b0369] and btuD [b1709]

243. L-proline transport via ABC system (periplasm) (PROabcpp)
   ATP [cytoplasm] + H2O [cytoplasm] + L-Proline [periplasm] -> ADP [cytoplasm] + H+ [cytoplasm] + Phosphate [cytoplasm] + L-Proline [cytoplasm]
   Genes: rsgA [b4161] and tsx [b0411] and plsX [b1090]

244. L-proline reversible transport via proton symport (periplasm) (PROt2rpp)
   H+ [periplasm] + L-Proline [periplasm] <-> H+ [cytoplasm] + L-Proline [cytoplasm]
   Genes: tdcD [b3115]

245. Na+/Proline-L symporter (periplasm) (PROt4pp)
   Sodium [periplasm] + L-Proline [periplasm] -> Sodium [cytoplasm] + L-Proline [cytoplasm]
   Genes: gatY [b2096]

246. Psicoselysine transport via proton symport (periplasm) (PSCLYSt2pp)
   H+ [periplasm] + Psicoselysine [periplasm] -> H+ [cytoplasm] + Psicoselysine [cytoplasm]
   Genes: hyfC [b2483]

247. Putrescine transport via ABC system (periplasm) (PTRCabcpp), EC 3.6.3.31
   ATP [cytoplasm] + H2O [cytoplasm] + Putrescine [periplasm] -> ADP [cytoplasm] + H+ [cytoplasm] + Phosphate [cytoplasm] + Putrescine [cytoplasm]
   Genes: (dcuB [b4123] and pntB [b1602] and crr [b2417] and mrcB [b0149]) or (wbbJ [b2033] and nrfC [b4072] and treB [b4240] and fdnI [b1476]) or (alsE [b4085] and nrfD [b4073] and ddpX [b1488] and treC [b4239])

248. Putrescine/ornithine antiporter (periplasm) (PTRCORNt7pp)
   Ornithine [cytoplasm] + Putrescine [periplasm] <-> Ornithine [periplasm] + Putrescine [cytoplasm]
   Genes: eamB [b2578]

249. Arginine/ornithine antiporter (periplasm) (ARGORNt7pp)
   L-Arginine [periplasm] + Ornithine [cytoplasm] <-> L-Arginine [cytoplasm] + Ornithine [periplasm]
   Genes: malK [b4035]

250. Arginine/agmatine antiport (periplasm) (ARGAGMt7pp)
   Agmatine [cytoplasm] + L-Arginine [periplasm] <-> Agmatine [periplasm] + L-Arginine [cytoplasm]
   Genes: gshA [b2688]

251. L-arginine transport out via proton antiport (cytoplasm to periplasm) (ARGt3pp)
   L-Arginine [cytoplasm] + H+ [periplasm] -> L-Arginine [periplasm] + H+ [cytoplasm]
   Genes: rhtC [b3823]

252. L-arginine transport via ABC system (periplasm) (ARGabcpp), EC 3.6.3.21
   L-Arginine [periplasm] + ATP [cytoplasm] + H2O [cytoplasm] -> ADP [cytoplasm] + L-Arginine [cytoplasm] + H+ [cytoplasm] + Phosphate [cytoplasm]
   Genes: (queC [b0444] and dgkA [b4042] and narG [b1224] and xdhB [b2867]) or (cyoA [b0432] and plsB [b4041] and paaB [b1389] and narK [b1223] and xdhC [b2868])

253. Ornithine transport via ABC system (periplasm) (ORNabcpp), EC 3.6.3.21
   ATP [cytoplasm] + H2O [cytoplasm] + Ornithine [periplasm] -> ADP [cytoplasm] + H+ [cytoplasm] + Ornithine [cytoplasm] + Phosphate [cytoplasm]
   Genes: queC [b0444] and dgkA [b4042] and narG [b1224] and xdhB [b2867]

254. Putrescine transport in via proton symport (PTRCt2pp)
   H+ [periplasm] + Putrescine [periplasm] -> H+ [cytoplasm] + Putrescine [cytoplasm]
   Genes: pntA [b1603] or eamB [b2578]

255. Pyridoxamine import (PYDAMtpp)
   Pyridoxamine [periplasm] -> Pyridoxamine [cytoplasm]

256. Pyridoxine import (PYDXNtpp)
   Pyridoxine [periplasm] -> Pyridoxine [cytoplasm]

257. Pyridoxal import (PYDXtpp)
   Pyridoxal [periplasm] -> Pyridoxal [cytoplasm]

258. Quinate transport (periplasm) (QUIN2tpp)
   Quinate [periplasm] <-> Quinate [cytoplasm]

259. D-ribose transport via ABC system (periplasm) (RIBabcpp), EC 3.6.3.17
   ATP [cytoplasm] + H2O [cytoplasm] + D-Ribose [periplasm] -> ADP [cytoplasm] + H+ [cytoplasm] + Phosphate [cytoplasm] + D-Ribose [cytoplasm]
   Genes: (mglA [b2149] and murI [b3967] and ptsH [b2415] and tam [b1519]) or (srlE [b2703] and pstS [b3728] and artQ [b0862] and potA [b1126]) or (nudG [b1759] and yeaE [b1781] and ansA [b1767])

260. L-rhamnose transport via proton symport (periplasm) (RMNtpp)
   H+ [periplasm] + L-Rhamnose [periplasm] -> H+ [cytoplasm] + L-Rhamnose [cytoplasm]
   Genes: glcD [b2979]

261. D-sorbitol transport via PEP:Pyr PTS (periplasm) (SBTptspp)
   Phosphoenolpyruvate [cytoplasm] + D-Sorbitol [periplasm] -> Pyruvate [cytoplasm] + D-Sorbitol 6-phosphate [cytoplasm]
   Genes: msrB [b1778] and wbbH [b2035] and hemE [b3997] and paaZ [b1387] and nuoF [b2284]

262. L-serine reversible transport via proton symport (periplasm) (SERt2rpp)
   H+ [periplasm] + L-Serine [periplasm] <-> H+ [cytoplasm] + L-Serine [cytoplasm]
   Genes: sdhD [b0722] or kdsC [b3198]

263. L-serine via sodium symport (periplasm) (SERt4pp)
   Sodium [periplasm] + L-Serine [periplasm] -> Sodium [cytoplasm] + L-Serine [cytoplasm]
   Genes: frmB [b0355]

264. Shikimate transport in via proton symport (periplasm) (SKMt2pp)
   H+ [periplasm] + Shikimate [periplasm] -> H+ [cytoplasm] + Shikimate [cytoplasm]
   Genes: atpD [b3732]

265. Sucrose transport via PEP:Pyr  (periplasm) (SUCptspp)
   Phosphoenolpyruvate [cytoplasm] + Sucrose [periplasm] -> Pyruvate [cytoplasm] + Sucrose 6-phosphate [cytoplasm]
   Genes: nagA [b0677] and fucA [b2800] and msrB [b1778] and wbbH [b2035]

266. Sulfoacetate transport via ABC system (periplasm) (SULFACabcpp)
   ATP [cytoplasm] + H2O [cytoplasm] + Sulfoacetate [periplasm] -> ADP [cytoplasm] + H+ [cytoplasm] + Phosphate [cytoplasm] + Sulfoacetate [cytoplasm]
   Genes: hemA [b1210] and ispE [b1208] and ilvN [b3670]

267. D-tartrate transport via proton symport (3 H) (periplasm) (TARTt2_3pp)
   3 H+ [periplasm] + D-tartrate [periplasm] -> 3 H+ [cytoplasm] + D-tartrate [cytoplasm]
   Genes: sodC [b1646]

268. Taurine transport via ABC system (periplasm) (TAURabcpp), EC 3.6.3.36
   ATP [cytoplasm] + H2O [cytoplasm] + Taurine [periplasm] -> ADP [cytoplasm] + H+ [cytoplasm] + Phosphate [cytoplasm] + Taurine [cytoplasm]
   Genes: ulaB [b4194] and argB [b3959] and murP [b2429]

269. Thiol:disulfide reductase (DsbC) (TDSR1)
   Protein disulfide isomerase II (oxidized) [periplasm] + Fused thiol:disulfide interchange protein (reduced) [cytoplasm] -> Protein disulfide isomerase II (reduced) [periplasm] + Fused thiol:disulfide interchange protein (oxidized) [cytoplasm]
   Genes: acrB [b0462] and copA [b0484]

270. Thiol:disulfide reductase (DsbG) (TDSR2)
   Fused thiol:disulfide interchange protein (reduced) [cytoplasm] + Periplasmic disulfide isomerase/thiol-disulphide oxidase (oxidized) [periplasm] -> Fused thiol:disulfide interchange protein (oxidized) [cytoplasm] + Periplasmic disulfide isomerase/thiol-disulphide oxidase (reduced) [periplasm]
   Genes: copA [b0484] and xylG [b3567]

271. Thymidine transport in via proton symport (periplasm) (THMDt2pp_copy1)
   H+ [periplasm] + Thymidine [periplasm] -> H+ [cytoplasm] + Thymidine [cytoplasm]
   Genes: hycC [b2723] or kefC [b0047]

272. Thymidine transport in via proton symport (periplasm) (THMDt2pp_copy2)
   H+ [periplasm] + Thymidine [periplasm] <-> H+ [cytoplasm] + Thymidine [cytoplasm]
   Genes: trkG [b1363]

273. Thiamine transport via ABC system (periplasm) (THMabcpp)
   ATP [cytoplasm] + H2O [cytoplasm] + Thiamin [periplasm] -> ADP [cytoplasm] + H+ [cytoplasm] + Phosphate [cytoplasm] + Thiamin [cytoplasm]
   Genes: fbaA [b2925] and yehX [b2129] and dtpD [b0709]

274. Thymine transport out via proton antiport (periplasm) (THYMt3pp)
   H+ [periplasm] + Thymine [cytoplasm] -> H+ [cytoplasm] + Thymine [periplasm]

275. Trehalose transport via PEP:Pyr PTS (periplasm) (TREptspp), EC 2.7.1.69
   Phosphoenolpyruvate [cytoplasm] + Trehalose [periplasm] -> Pyruvate [cytoplasm] + Alpha,alpha'-Trehalose 6-phosphate [cytoplasm]
   Genes: nagA [b0677] and msrB [b1778] and wbbH [b2035] and yeaV [b1801]

276. L-tryptophan reversible transport via proton symport (periplasm) (TRPt2rpp)
   H+ [periplasm] + L-Tryptophan [periplasm] <-> H+ [cytoplasm] + L-Tryptophan [cytoplasm]
   Genes: hyaA [b0972] or ilvB [b3671] or fre [b3844] or aspS [b1866]

277. L-tyrosine reversible transport via proton symport (periplasm) (TYRt2rpp)
   H+ [periplasm] + L-Tyrosine [periplasm] <-> H+ [cytoplasm] + L-Tyrosine [cytoplasm]
   Genes: fre [b3844] or uxuA [b4322] or aspS [b1866] or tktB [b2465]

278. Uracil transport in via proton symport (periplasm) (URAt2pp_copy1)
   H+ [periplasm] + Uracil [periplasm] -> H+ [cytoplasm] + Uracil [cytoplasm]
   Genes: sad [b1525]

279. Uracil transport in via proton symport (periplasm) (URAt2pp_copy2)
   H+ [periplasm] + Uracil [periplasm] <-> H+ [cytoplasm] + Uracil [cytoplasm]
   Genes: gudX [b2788]

280. Urea transport via facilitate diffusion (periplasm) (UREAtpp)
   Urea [periplasm] <-> Urea [cytoplasm]
   Genes: tdcC [b3116]

281. Uridine transport in via proton symport (periplasm) (URIt2pp_copy1)
   H+ [periplasm] + Uridine [periplasm] -> H+ [cytoplasm] + Uridine [cytoplasm]
   Genes: hycC [b2723] or kefC [b0047]

282. Uridine transport in via proton symport (periplasm) (URIt2pp_copy2)
   H+ [periplasm] + Uridine [periplasm] <-> H+ [cytoplasm] + Uridine [cytoplasm]
   Genes: trkG [b1363]

283. L-valine transport via ABC system (periplasm) (VALabcpp)
   ATP [cytoplasm] + H2O [cytoplasm] + L-Valine [periplasm] -> ADP [cytoplasm] + H+ [cytoplasm] + Phosphate [cytoplasm] + L-Valine [cytoplasm]
   Genes: nadR [b4390] and cyoB [b0431] and cyoC [b0430] and serB [b4388] and aroA [b0908]

284. L-valine reversible transport via proton symport (periplasm) (VALt2rpp)
   H+ [periplasm] + L-Valine [periplasm] <-> H+ [cytoplasm] + L-Valine [cytoplasm]
   Genes: ddpB [b1486] or (tdh [b3616] and malP [b3417])

285. Xanthine transport in via proton symport (periplasm) (XANt2pp)
   H+ [periplasm] + Xanthine [periplasm] -> H+ [cytoplasm] + Xanthine [cytoplasm]
   Genes: potB [b1125] or hisP [b2306]

286. Xanthine reversible transport (periplasm) (XANtpp)
   Xanthine [periplasm] <-> Xanthine [cytoplasm]

287. Xanthosine transport via proton symport (periplasm) (XTSNt2rpp)
   H+ [periplasm] + Xanthosine [periplasm] <-> H+ [cytoplasm] + Xanthosine [cytoplasm]
   Genes: trkG [b1363]

288. L-xylulose transport in via proton symport (periplasm) (XYLUt2pp)
   H+ [periplasm] + L-Xylulose [periplasm] -> H+ [cytoplasm] + L-Xylulose [cytoplasm]
   Genes: dacD [b2010] and napA [b2206] and argE [b3957]

289. D-xylose transport via ABC system (periplasm) (XYLabcpp)
   ATP [cytoplasm] + H2O [cytoplasm] + D-Xylose [periplasm] -> ADP [cytoplasm] + H+ [cytoplasm] + Phosphate [cytoplasm] + D-Xylose [cytoplasm]
   Genes: murD [b0088] and puuA [b1297] and gatA [b2094]

290. D-xylose transport in via proton symport (periplasm) (XYLt2pp)
   H+ [periplasm] + D-Xylose [periplasm] -> H+ [cytoplasm] + D-Xylose [cytoplasm]
   Genes: folE [b2153]

291. L-arabinose transport via ABC system (periplasm) (ARBabcpp), EC 3.6.3.17
   L-Arabinose [periplasm] + ATP [cytoplasm] + H2O [cytoplasm] -> ADP [cytoplasm] + L-Arabinose [cytoplasm] + H+ [cytoplasm] + Phosphate [cytoplasm]
   Genes: gadA [b3517] and kbl [b3617] and ilvE [b3770]

292. L-arabinose transport via proton symport (periplasm) (ARBt2rpp)
   L-Arabinose [periplasm] + H+ [periplasm] <-> L-Arabinose [cytoplasm] + H+ [cytoplasm]
   Genes: yqaB [b2690]

293. L-arabinose transport via proton antiport (periplasm) (ARBt3ipp)
   L-Arabinose [cytoplasm] + H+ [periplasm] -> L-Arabinose [periplasm] + H+ [cytoplasm]
   Genes: ygaH [b2683]

294. Lysine/Cadaverine antiporter (periplasm) (CADVtpp)
   1,5-Diaminopentane [cytoplasm] + H+ [periplasm] + L-Lysine [periplasm] -> 1,5-Diaminopentane [periplasm] + H+ [cytoplasm] + L-Lysine [cytoplasm]
   Genes: ydcV [b1443]

295. L-lysine transport out via proton antiport (cytoplasm to periplasm) (LYSt3pp)
   H+ [periplasm] + L-Lysine [cytoplasm] -> H+ [cytoplasm] + L-Lysine [periplasm]
   Genes: rhtC [b3823]

296. L-lysine transport via ABC system (periplasm) (LYSabcpp), EC 3.6.3.21
   ATP [cytoplasm] + H2O [cytoplasm] + L-Lysine [periplasm] -> ADP [cytoplasm] + H+ [cytoplasm] + L-Lysine [cytoplasm] + Phosphate [cytoplasm]
   Genes: queC [b0444] and dgkA [b4042] and narG [b1224] and xdhB [b2867]

297. L-lysine transport in via proton symport (periplasm) (LYSt2pp)
   H+ [periplasm] + L-Lysine [periplasm] -> H+ [cytoplasm] + L-Lysine [cytoplasm]
   Genes: fadK [b1701]

298. Citrate transport out via proton antiport (periplasm) (CITt3pp)
   Citrate [cytoplasm] + H+ [periplasm] -> Citrate [periplasm] + H+ [cytoplasm]

299. Citrate transport via succinate antiport (periplasm) (CITt7pp)
   Citrate [periplasm] + Succinate [cytoplasm] -> Citrate [cytoplasm] + Succinate [periplasm]
   Genes: caiC [b0037]

300. Succinate transport via proton symport (2 H) (periplasm) (SUCCt2_2pp)
   2 H+ [periplasm] + Succinate [periplasm] -> 2 H+ [cytoplasm] + Succinate [cytoplasm]
   Genes: uraA [b2497]

301. Succinate:aspartate antiporter (periplasm) (SUCASPtpp)
   L-Aspartate [periplasm] + Succinate [cytoplasm] -> L-Aspartate [cytoplasm] + Succinate [periplasm]
   Genes: anmK [b1640] or sodC [b1646] or idnK [b4268] Closed in the default model.

302. Succintate transport via proton symport (3 H) (periplasm) (SUCCt2_3pp)
   3 H+ [periplasm] + Succinate [periplasm] -> 3 H+ [cytoplasm] + Succinate [cytoplasm]
   Genes: sodC [b1646] or anmK [b1640]

303. Succinate transport out via proton antiport (periplasm) (SUCCt3pp)
   H+ [periplasm] + Succinate [cytoplasm] -> H+ [cytoplasm] + Succinate [periplasm]

304. Tartrate/succinate antiporter (periplasm) (TARTRt7pp)
   Succinate [cytoplasm] + L-tartrate [periplasm] <-> Succinate [periplasm] + L-tartrate [cytoplasm]
   Genes: ggt [b3447]

305. Succinate:fumarate antiporter (periplasm) (SUCFUMtpp)
   Fumarate [periplasm] + Succinate [cytoplasm] -> Fumarate [cytoplasm] + Succinate [periplasm]
   Genes: sodC [b1646] or idnK [b4268] or anmK [b1640] Closed in the default model.

306. Succinate:malate antiporter (periplasm) (SUCMALtpp)
   L-Malate [periplasm] + Succinate [cytoplasm] -> L-Malate [cytoplasm] + Succinate [periplasm]
   Genes: anmK [b1640] or sodC [b1646] or idnK [b4268] Closed in the default model.

307. L-malate transport out via proton antiport (periplasm) (MALt3pp)
   H+ [periplasm] + L-Malate [cytoplasm] -> H+ [cytoplasm] + L-Malate [periplasm]

308. Malate transport via proton symport (2 H) (periplasm) (MALt2_2pp)
   2 H+ [periplasm] + L-Malate [periplasm] -> 2 H+ [cytoplasm] + L-Malate [cytoplasm]
   Genes: uraA [b2497]

309. Malate transport via proton symport (3 H) (periplasm) (MALt2_3pp)
   3 H+ [periplasm] + L-Malate [periplasm] -> 3 H+ [cytoplasm] + L-Malate [cytoplasm]
   Genes: sodC [b1646] or anmK [b1640]

310. Succinate:D-tartrate antiporter (periplasm) (SUCTARTtpp)
   Succinate [cytoplasm] + D-tartrate [periplasm] -> Succinate [periplasm] + D-tartrate [cytoplasm]
   Genes: sodC [b1646] Closed in the default model.

311. D-carnitine transport via ABC system (periplasm) (CRNDabcpp)
   ATP [cytoplasm] + D-Carnitine [periplasm] + H2O [cytoplasm] -> ADP [cytoplasm] + D-Carnitine [cytoplasm] + H+ [cytoplasm] + Phosphate [cytoplasm]
   Genes: rsgA [b4161] and tsx [b0411] and plsX [b1090]

312. D-carnitine outward transport (H+ antiport) (CRNDt2rpp)
   D-Carnitine [periplasm] + H+ [periplasm] <-> D-Carnitine [cytoplasm] + H+ [cytoplasm]
   Genes: tdcD [b3115]

313. L-carnitine/D-carnitine antiporter (periplasm) (CRNt8pp)
   D-Carnitine [cytoplasm] + L-Carnitine [periplasm] -> D-Carnitine [periplasm] + L-Carnitine [cytoplasm]
   Genes: folK [b0142]

314. L-cysteine export via ABC system (cytoplasm to periplasm) (CYSabc2pp), EC 3.6.3.21
   ATP [cytoplasm] + L-Cysteine [cytoplasm] + H2O [cytoplasm] -> ADP [cytoplasm] + L-Cysteine [periplasm] + H+ [cytoplasm] + Phosphate [cytoplasm]
   Genes: ssuC [b0934] and nuoJ [b2280]

315. L-cysteine uptake via ABC system (periplasm) (CYSabcpp), EC 3.6.3.21
   ATP [cytoplasm] + L-Cysteine [periplasm] + H2O [cytoplasm] -> ADP [cytoplasm] + L-Cysteine [cytoplasm] + H+ [cytoplasm] + Phosphate [cytoplasm]

316. L-cysteine export via facilitated transport (CYStpp)
   L-Cysteine [cytoplasm] -> L-Cysteine [periplasm]
   Genes: hycE [b2721] or yccX [b0968]

317. Formate transport via proton symport (uptake only, periplasm) (FORt2pp)
   Formate [periplasm] + H+ [periplasm] -> Formate [cytoplasm] + H+ [cytoplasm]
   Genes: ldcA [b1192] or waaC [b3621]

318. Formate transport via diffusion (cytoplasm to periplasm) (FORtppi)
   Formate [cytoplasm] -> Formate [periplasm]
   Genes: ldcA [b1192] or waaC [b3621]

319. Glutathione export via ABC system (cytoplasm to periplasm) (GTHRDabc2pp)
   ATP [cytoplasm] + Reduced glutathione [cytoplasm] + H2O [cytoplasm] -> ADP [cytoplasm] + Reduced glutathione [periplasm] + H+ [cytoplasm] + Phosphate [cytoplasm]
   Genes: ssuC [b0934] and nuoJ [b2280]

320. Reduced glutathione via ABC system (periplasm) (GTHRDabcpp)
   ATP [cytoplasm] + Reduced glutathione [periplasm] + H2O [cytoplasm] -> ADP [cytoplasm] + Reduced glutathione [cytoplasm] + H+ [cytoplasm] + Phosphate [cytoplasm]
   Genes: mhpB [b0348] and tdcE [b3114] and wzyE [b3793] and nuoI [b2281]

321. Indole transport via proton symport, irreversible (periplasm) (INDOLEt2pp)
   H+ [cytoplasm] + Indole [cytoplasm] -> H+ [periplasm] + Indole [periplasm]
   Genes: cof [b0446] and hyaB [b0973] and dgoT [b3691]

322. Indole transport via proton symport, reversible (periplasm) (INDOLEt2rpp)
   H+ [periplasm] + Indole [periplasm] <-> H+ [cytoplasm] + Indole [cytoplasm]
   Genes: hyaA [b0972]

323. Lactose transport via proton aniport (periplasm) (LCTSt3ipp)
   H+ [periplasm] + Lactose [cytoplasm] -> H+ [cytoplasm] + Lactose [periplasm]
   Genes: glpX [b3925] or xylF [b3566] or ygaH [b2683]

324. Lactose transport via proton symport (periplasm) (LCTStpp)
   H+ [periplasm] + Lactose [periplasm] <-> H+ [cytoplasm] + Lactose [cytoplasm]
   Genes: sufE [b1679]

325. Melibiose transport in via symport (periplasm) (MELIBt2pp)
   H+ [periplasm] + Melibiose [periplasm] -> H+ [cytoplasm] + Melibiose [cytoplasm]
   Genes: sufS [b1680]

326. Melibiose transport in via antiport (periplasm) (MELIBt3ipp)
   H+ [periplasm] + Melibiose [cytoplasm] -> H+ [cytoplasm] + Melibiose [periplasm]
   Genes: ygaH [b2683]

327. Spermidine transport via ABC system (periplasm) (SPMDabcpp), EC 3.6.3.31
   ATP [cytoplasm] + H2O [cytoplasm] + Spermidine [periplasm] -> ADP [cytoplasm] + H+ [cytoplasm] + Phosphate [cytoplasm] + Spermidine [cytoplasm]
   Genes: (wbbJ [b2033] and nrfC [b4072] and treB [b4240] and fdnI [b1476]) or (alsE [b4085] and nrfD [b4073] and ddpX [b1488] and treC [b4239])

328. Spermidine transport out via proton antiport (periplasm) (SPMDt3pp)
   H+ [periplasm] + Spermidine [cytoplasm] -> H+ [cytoplasm] + Spermidine [periplasm]
   Genes: lplT [b2835] and purL [b2557]

329. L-threonine transport via ABC system (periplasm) (THRabcpp)
   ATP [cytoplasm] + H2O [cytoplasm] + L-Threonine [periplasm] -> ADP [cytoplasm] + H+ [cytoplasm] + Phosphate [cytoplasm] + L-Threonine [cytoplasm]
   Genes: nadR [b4390] and cyoB [b0431] and cyoC [b0430] and serB [b4388] and aroA [b0908]

330. L-threonine efflux transport via proton antiport (periplasm) (THRt2pp)
   H+ [periplasm] + L-Threonine [cytoplasm] -> H+ [cytoplasm] + L-Threonine [periplasm]
   Genes: deoD [b4384] or fucP [b2801]

331. L-threonine reversible transport via proton symport (periplasm) (THRt2rpp)
   H+ [periplasm] + L-Threonine [periplasm] <-> H+ [cytoplasm] + L-Threonine [cytoplasm]
   Genes: kdsC [b3198]

332. L-threonine  via sodium symport (periplasm) (THRt4pp)
   Sodium [periplasm] + L-Threonine [periplasm] -> Sodium [cytoplasm] + L-Threonine [cytoplasm]
   Genes: frmB [b0355]